GCA_000828055.2 (dienerlab/2026_strain_course): L-glutamine biosynthesis I
Organism: an organism or community that the file does not name
3 reactions and 1 gene.

- NH3 + ATP + L-Glutamate → Phosphate + H+ + ADP + L-Glutamine in the cytosol. L-Glutamate:ammonia ligase (ADP-forming) (EC 6.3.1.2), encoded by CP010523_2_5040.
- NH3 + ATP + Undecaprenyl-diphospho-N-acetylmuramoyl-(N-acetylglucosamine)-L-alanyl-D-glutamyl-L-lysyl-D-alanyl-D-alanine → Phosphate + H+ + ADP + Undecaprenyl-diphospho-N-acetylmuramoyl-(N-acetylglucosamine)-L-alanyl-D-glutaminyl-L-lysyl-D-alanyl-D-alanine in the cytosol. glutamine synthetase, putative (EC 6.3.1.2), encoded by CP010523_2_5040.
- NH3 + ATP + Undecaprenyl-diphospho-N-acetylmuramoyl--N-acetylglucosamine-L-ala-D-glu-meso-2-6-diaminopimeloyl-D-ala-D-ala → Phosphate + H+ + ADP + Undecaprenyl-diphospho-N-acetylmuramoyl-(N-acetylglucosamine)-L-alanyl-D-glutaminyl-meso-2,6-diaminopimeloyl-D-alanyl-D-alanine in the cytosol. glutamine synthetase, putative (EC 6.3.1.2), encoded by CP010523_2_5040.